Dioxin degradation in Geobacillus thermoleovorans CCB_US3_UF5
Subsystem of Path2Models BMID000000140560, a genome-scale metabolic model of Geobacillus thermoleovorans CCB_US3_UF5. It holds 3 reactions and 7 genes.
The model assigns no subsystems; reactions are grouped by the KEGG pathway of their KEGG reaction, so a group may be only a fragment of its pathway. Arrows are two-way because the pipeline did not curate directions.

1. acetaldehyde:NAD+ oxidoreductase (CoA-acetylating) (MNXR353_i), EC 1.2.1.10
   H(+) + NADH(2-) + acetyl-CoA(4-) <=> CoA + acetaldehyde + NAD(+)  (intracellular)
   Genes: MetaCyc_GJY8_235_MONOMER or MetaCyc_GJY8_876_MONOMER or MetaCyc_GJY8_2371_MONOMER or MetaCyc_GJY8_2401_MONOMER or MetaCyc_GJY8_3664_MONOMER

2. R03966 (MNXR59574_i), EC 5.3.2.-, 5.3.2.6
   (3E)-2-oxohex-3-enedioate <=> (3E)-2-oxohex-3-enedioate  (intracellular)
   Genes: GTCCBUS3UF5_38300 or MetaCyc_GJY8_3910_MONOMER

3. 4-Oxalocrotonate carboxy-lyase (MNXR59375_i), EC 4.1.1.77
   H(+) + (3E)-2-oxohex-3-enedioate <=> CO(2) + 2-Hydroxy-2,4-pentadienoate  (intracellular)